L-leucine degradation V (oxidative Stickland reaction) in an organism or community that the file does not name
Subsystem of Borkfalkia_sp904373255_corn_gapFilled_adapted (ParkinsonLab/Chicken_microbiome), a genome-scale metabolic model of an organism or community that the file does not name. It holds 3 reactions and 1 gene.

reaction | equation | compartment | EC | gene rule | PMID
rxn00806_c0: L-Leucine:2-oxoglutarate aminotransferase | 2-Oxoglutarate + L-Leucine ⇌ L-Glutamate + 4MOP | cytosol | 2.6.1.42 | k141_83_1683_2732 | -
rxn00903_c0: L-Valine:2-oxoglutarate aminotransferase | 2-Oxoglutarate + L-Valine ⇌ L-Glutamate + 3-Methyl-2-oxobutanoate | cytosol | 2.6.1.42 | k141_83_1683_2732 | -
rxn01575_c0: L-Isoleucine:2-oxoglutarate aminotransferase | 2-Oxoglutarate + L-Isoleucine ⇌ L-Glutamate + 3MOP | cytosol | 2.6.1.42 | k141_83_1683_2732 | -